# Carbon fixation pathways in prokaryotes - Bordetella pertussis 18323
KEGG pathway bper00720
Organism: Bordetella pertussis 18323 (Prokaryotes > Bacteria > Betaproteobacteria > Bordetella)
The steps and any description are KEGG's general ones. This genome's genes are matched to them by orthology.
Class: Metabolism > Energy metabolism

## Phosphate acetyltransferase-acetate kinase pathway, acetyl-CoA => acetate (module M00579, complete in this genome)
1) Acetyl-CoA <=> Acetyl phosphate. Acetyl-CoA + Orthophosphate <=> CoA + Acetyl phosphate (R00230, EC 2.3.1.8). Catalysed by phosphate acetyltransferase: BN118_1343.
2) Acetyl phosphate <=> Acetate. ATP + Acetate <=> ADP + Acetyl phosphate (R00315, EC 2.7.2.1). Catalysed by acetate kinase: ackA (BN118_1342).

## Reductive citrate cycle (Arnon-Buchanan cycle) (module M00173, partly present)
1) Acetyl-CoA => Pyruvate. Reaction R01196 or R10866. No gene is listed for this step.
2) Pyruvate => Phosphoenolpyruvate. ATP + Pyruvate + H2O <=> AMP + Phosphoenolpyruvate + Orthophosphate (R00199, EC 2.7.9.2). Catalysed by pyruvate, water dikinase: ppsA (BN118_1093).
3) Phosphoenolpyruvate => Oxaloacetate. Reaction R00345. No gene is listed for this step.
4) Oxaloacetate => (S)-Malate. (S)-Malate + NAD+ <=> Oxaloacetate + NADH + H+ (R00342, EC 1.1.1.37). Catalysed by malate dehydrogenase: mdH (BN118_2572).
5) (S)-Malate <=> Fumarate. (S)-Malate <=> Fumarate + H2O (R01082, EC 4.2.1.2). Catalysed by fumarate hydratase, class II: fumC (BN118_0582).
6) Fumarate <=> Succinate. Quinone + Succinate <=> Hydroquinone + Fumarate (R02164, EC 1.3.5.1). Catalysed by succinate dehydrogenase flavoprotein subunit: sdhA (BN118_2568); succinate dehydrogenase iron-sulfur subunit: sdhB (BN118_2567); succinate dehydrogenase cytochrome b subunit: sdhC (BN118_2570); succinate dehydrogenase membrane anchor subunit: sdhD (BN118_2569).
7) Succinate => Succinyl-CoA. ATP + Succinate + CoA <=> ADP + Orthophosphate + Succinyl-CoA (R00405, EC 6.2.1.5). Catalysed by succinyl-CoA synthetase alpha subunit: sucD (BN118_1956); succinyl-CoA synthetase beta subunit: sucC (BN118_1957).
8) Succinyl-CoA => 2-Oxoglutarate. Reaction R01197. No gene is listed for this step.
9) 2-Oxoglutarate => Isocitrate. Isocitrate + NADP+ <=> 2-Oxoglutarate + CO2 + NADPH + H+ (R00267, EC 1.1.1.42). Catalysed by isocitrate dehydrogenase: icd (BN118_1537).
10) Isocitrate => cis-Aconitate. Isocitrate <=> cis-Aconitate + H2O (R01900, EC 4.2.1.3). Catalysed by aconitate hydratase 2 / 2-methylisocitrate dehydratase: acnB (BN118_1030); aconitate hydratase A / 2-methylisocitrate dehydratase: acnA (BN118_1023).
11) cis-Aconitate => Citrate. Citrate <=> cis-Aconitate + H2O (R01325, EC 4.2.1.3). Catalysed by aconitate hydratase 2 / 2-methylisocitrate dehydratase: acnB; aconitate hydratase A / 2-methylisocitrate dehydratase: acnA.
12) Citrate => (3S)-Citryl-CoA. Reaction R01322. No gene is listed for this step.
13) (3S)-Citryl-CoA => Oxaloacetate + Acetyl-CoA. Reaction R00354. No gene is listed for this step.

## Further reactions
Acetyl-CoA => Malonyl-CoA. ATP + Acetyl-CoA + HCO3- <=> ADP + Orthophosphate + Malonyl-CoA (R00742, EC 6.4.1.2). Catalysed by acetyl-CoA carboxylase, biotin carboxylase subunit: accC (BN118_1469), fabG (BN118_2849); acetyl-CoA carboxylase carboxyl transferase subunit alpha: accA (BN118_0909); acetyl-CoA carboxylase carboxyl transferase subunit beta: accD (BN118_2666); acetyl-CoA carboxylase biotin carboxyl carrier protein: BN118_1463, BN118_1472, fabE (BN118_2850).
2-Methylfumaryl-CoA <=> 3-Methylfumaryl-CoA (R09283, EC 5.4.1.3). Catalysed by 2-methylfumaryl-CoA isomerase: BN118_0286.
Acetoacetyl-CoA => Acetyl-CoA. 2 Acetyl-CoA <=> CoA + Acetoacetyl-CoA (R00238, EC 2.3.1.9). Catalysed by acetyl-CoA C-acetyltransferase: BN118_0419, BN118_0973, BN118_1707, BN118_1973, BN118_2069, BN118_3323, BN118_3437.
10-Formyltetrahydrofolate => 5,10-Methenyltetrahydrofolate. 5,10-Methenyltetrahydrofolate + H2O <=> 10-Formyltetrahydrofolate + H+ (R01655, EC 3.5.4.9). Catalysed by methylenetetrahydrofolate dehydrogenase (NADP+) / methenyltetrahydrofolate cyclohydrolase: folD (BN118_1329), folD (BN118_1504).
5,10-Methenyltetrahydrofolate => 5,10-Methylenetetrahydrofolate. 5,10-Methylenetetrahydrofolate + NADP+ <=> 5,10-Methenyltetrahydrofolate + NADPH (R01220, EC 1.5.1.5). Catalysed by methylenetetrahydrofolate dehydrogenase (NADP+) / methenyltetrahydrofolate cyclohydrolase: folD.
5,10-Methylenetetrahydrofolate => 5-Methyltetrahydrofolate. 5-Methyltetrahydrofolate + NAD+ <=> 5,10-Methylenetetrahydrofolate + NADH + H+ (R07168, EC 1.5.1.54). Catalysed by methylenetetrahydrofolate reductase (NADH): BN118_3210.
Acetate => Acetyl-CoA. ATP + Acetate + CoA <=> AMP + Diphosphate + Acetyl-CoA (R00235, EC 6.2.1.1). Catalysed by acetyl-CoA synthetase: BN118_2583, BN118_2615, BN118_3114.

## Modules complete in this genome
Phosphate acetyltransferase-acetate kinase pathway, acetyl-CoA => acetate (M00579)
